AGORA2 Salmonella enterica subsp enterica serovar Typhimurium str ST1660 06: Phenylalanine metabolism
Organism: Salmonella enterica subsp enterica serovar Typhimurium str ST1660 06
20 reactions and 30 genes.

- D-Erythrose 4-phosphate + H2O + Phosphoenolpyruvate -> 2-Dehydro-3-deoxy-D-arabino-heptonate 7-phosphate + phosphate in the cytosol. 3-deoxy-D-arabino-heptulosonate 7-phosphate synthetase (EC 4.1.2.15), encoded by unknown gene and (AX02_RS18270 or AX02_RS10825 or AX02_RS07810) and unknown gene. MetaNetX MNXR1486.
- 2-Dehydro-3-deoxy-D-arabino-heptonate 7-phosphate -> 3-Dehydroquinate + phosphate in the cytosol. 3-dehydroquinate synthase (EC 4.2.3.4), encoded by AX02_RS22670 or WP_000439828.1. MetaNetX MNXR1594.
- 3-Dehydroquinate -> 3-Dehydroshikimate + H2O in the cytosol. 3-dehydroquinate dehydratase, irreversible (EC 4.2.1.10), encoded by AX02_RS10880. MetaNetX MNXR55233.
- 3-Dehydroshikimate + H+ + NADPH <-> NADP+ + Shikimate in the cytosol. shikimate dehydrogenase (EC 1.1.1.25), encoded by AX02_RS22215 or AX02_RS10885 or WP_000166709.1 or AX02_RS24650 or WP_000451193.1 or WP_000383490.1. MetaNetX MNXR55917.
- NAD+ + Shikimate <-> 3-Dehydroshikimate + H+ + NADH in the cytosol. shikimate:NAD+ 3-oxidoreductase, encoded by WP_000383490.1.
- ATP + Shikimate -> ADP + H+ + Shikimate 5-phosphate in the cytosol. shikimate kinase (EC 2.7.1.71), encoded by 1141101.3.206_3.peg or 1141101.3.3487_1.peg. MetaNetX MNXR4842.
- Phosphoenolpyruvate + Shikimate 5-phosphate <-> 5-O-(1-Carboxyvinyl)-3-phosphoshikimate + phosphate in the cytosol. 3-phosphoshikimate 1-carboxyvinyltransferase (EC 2.5.1.19), encoded by 1141101.3.780_6.peg. MetaNetX MNXR4464.
- 5-O-(1-Carboxyvinyl)-3-phosphoshikimate -> chorismate + phosphate in the cytosol. chorismate synthase (EC 4.2.3.5), encoded by 1141101.3.2311.peg. MetaNetX MNXR1160.
- chorismate -> Prephenate in the cytosol. chorismate mutase (EC 5.4.99.5), encoded by 1141101.3.2605_10_13.peg or 1141101.3.2607_10_23.peg. MetaNetX MNXR1159.
- L-Arogenate + 2-Oxoglutarate <-> L-glutamate + Prephenate in the cytosol. L-arogenate aminotransferase, encoded by AX02_RS21240 or WP_001520281.1.
- 2-Oxoglutarate + L-phenylalanine <-> L-glutamate + keto-phenylpyruvate in the cytosol. Phenylalanine Transaminase (EC 2.6.1.1, 2.6.1.42, 2.6.1.5, 2.6.1.57, 2.6.1.58, 2.6.1.9), encoded by 1141101.3.1984_20.peg or 1141101.3.4347_16.peg or 1141101.3.801_21.peg. Rhea 25155; KEGG R00694; MetaNetX MNXR102631.
- L-Arogenate + Oxaloacetate <-> L-aspartate + Prephenate in the cytosol. L-arogenate:2-oxoglutarate aminotransferase (EC 2.6.1.57), encoded by 1141101.3.1984_20.peg or 1141101.3.4347_16.peg or 1141101.3.801_21.peg. MetaNetX MNXR8691.
- H+ + Prephenate -> CO2 + H2O + keto-phenylpyruvate in the cytosol. prephenate dehydratase (EC 4.2.1.51), encoded by 1141101.3.2605_10_13.peg. MetaNetX MNXR4404.
- NADP+ + Quinate <-> 3-Dehydroquinate + H+ + NADPH in the cytosol. L-quinate:NADP+ 3-oxidoreductase, encoded by WP_000383490.1.
- NAD+ + Quinate <-> 3-Dehydroquinate + H+ + NADH in the cytosol. Quinate:NAD+ 5-oxidoreductase, encoded by WP_000383490.1.
- H2O + 2-Hydroxy-6-oxonona-2,4-diene-1,9-dioate -> H+ + 2-Oxopent-4-enoate + Succinate in the cytosol. 2-hydroxy-6-ketonona-2,4-dienedioic acid hydrolase (EC 3.7.1.-), encoded by WP_001098914.1 or AX02_RS14825. MetaNetX MNXR71753.
- H2O + 2-hydroxy-6-ketononatrienedioate -> Fumarate + H+ + 2-Oxopent-4-enoate in the cytosol. 2-hydroxy-6-ketononotrienedioate hydrolase (EC 3.7.1.14), encoded by AX02_RS14825 or WP_001098914.1. MetaNetX MNXR79300.
- H+ + L-phenylalanine -> CO2 + 2-phenylethanamine in the cytosol. L-Phenylalanine Carboxy-Lyase (EC 4.1.1.28, 4.1.1.53), encoded by WP_001005548.1 or AX02_RS01245. Rhea 19720; KEGG R00699; MetaNetX MNXR102650.
- H2O + O2 + 2-phenylethanamine -> Hydrogen peroxide + Ammonium + phenylacetaldehyde in the cytosol. Phenethylamine Oxidase (EC 1.4.3.21, 1.4.3.4, 1.4.3.6), encoded by WP_001094307.1. Rhea 25268; KEGG R02613; MetaNetX MNXR102461.
- L-phenylalanine <-> trans-Cinnamate + Ammonium in the cytosol. L-Phenylalanine ammonia-lyase, encoded by WP_001095227.1 or AX02_RS07970.

Genes: 1141101.3.2605_10_13.peg, 1141101.3.2607_10_23.peg, 1141101.3.2311.peg, AX02_RS18270, AX02_RS10825, AX02_RS07810, AX02_RS22670, WP_000439828.1, AX02_RS10880, WP_001098914.1, AX02_RS14825, AX02_RS21240, WP_001520281.1, 1141101.3.1984_20.peg, 1141101.3.4347_16.peg, 1141101.3.801_21.peg, WP_001094307.1, WP_001005548.1, AX02_RS01245, 1141101.3.780_6.peg, WP_001095227.1, AX02_RS07970, WP_000383490.1, AX02_RS22215, AX02_RS10885, WP_000166709.1, AX02_RS24650, WP_000451193.1, 1141101.3.206_3.peg, 1141101.3.3487_1.peg